A KEGG organism pathway
Organism: Leifsonia xyli subsp. cynodontis DSM 46306 (Prokaryotes > Bacteria > Actinomycetota > Leifsonia)
Genes are placed on KEGG's reference pathway by orthology. The organism may not use every step.

[Interactions and regulation (reference wiring, genes placed by orthology)]
O159_10660 [iscS]/O159_19030 [iscS] activates O159_07050 [TST]/O159_11330 [TST].

[Genes]
O159_10660: cysteine desulfurase [K04487; EC 2.8.1.7]
O159_19030: cysteine desulfurase [K04487; EC 2.8.1.7]
O159_07050: thiosulfate sulfurtransferase [K01011; EC 2.8.1.1, 2.8.1.2]
O159_11330: thiosulfate sulfurtransferase [K01011; EC 2.8.1.1, 2.8.1.2]
O159_10680: tRNA-specific 2-thiouridylase MnmA [K00566; EC 2.8.1.13]

This pathway is Sulfur relay system - Leifsonia xyli subsp. cynodontis DSM 46306.
KEGG pathway lxy04122
Class: Genetic Information Processing > Folding, sorting and degradation
